EColiGenomeScale (ECGS) (anicetdji/metabolic-modelling): Methionine Metabolism
Organism: an organism or community that the file does not name
15 reactions.
The model file names no subsystems; reactions are grouped by the subsystem or pathway that their identifiers have in BiGG, VMH, KEGG or MetaCyc, so a group may be only a fragment of its pathway.

1. Homoserine O-succinyltransferase (HSST), EC 2.3.1.46
   L-Homoserine + Succinyl-CoA => CoenzymeA + O-Succinyl-L-homoserine  (cytosol)

2. O-succinylhomoserine lyase (L-cysteine) (SHSL1), EC 2.5.1.48
   L-Cysteine + O-Succinyl-L-homoserine => L-Cystathionine + H+ + Succinate  (cytosol)

3. Cystathionine b-lyase (CYSTL), EC 4.4.1.8
   L-Cystathionine + H2O => L-Homocysteine + Ammonium + Pyruvate  (cytosol)

4. Homocysteine S-methyltransferase (HCYSMT), EC 2.1.1, 2.1.1.10
   S-Adenosyl-L-methionine + L-Homocysteine => S-Adenosyl-L-homocysteine + H+ + L-Methionine  (cytosol)

5. S-adenosylhomocysteine nucleosidase (AHCYSNS), EC 3.2.2.9
   S-Adenosyl-L-homocysteine + H2O => Adenine + S-Ribosyl-L-homocysteine  (cytosol)

6. S-ribosylhomocysteine cleavage enzyme (RHCCE), EC 4.4.1.21
   S-Ribosyl-L-homocysteine => 4,5-dihydroxy-2,3-pentanedione + L-Homocysteine  (cytosol)

7. 4,5-dihydroxy-2,3-pentanedione cyclization (spontaneous) (DHPTDCs2)
   4,5-dihydroxy-2,3-pentanedione => (2R,4S)-2-methyl-2,4-dihydroxydihydrofuran-3-one  (cytosol)

8. (2R,4S)-2-methyl-2,3,3,4-tetrahydroxytetrahydrofuran synthesis (spontaneous) (MTHTHFSs)
   H2O + (2R,4S)-2-methyl-2,4-dihydroxydihydrofuran-3-one => (2R,4S)-2-methyl-2,3,3,4-tetrahydroxytetrahydrofuran  (cytosol)

9. Homocysteine Methyltransferase (HCYSMT2), EC 2.1.1.10
   L-Homocysteine + S-Methyl-L-methionine => H+ + 2 L-Methionine  (cytosol)

10. Methionine adenosyltransferase (METAT), EC 2.5.1.6
   ATP + H2O + L-Methionine => S-Adenosyl-L-methionine + Phosphate + Diphosphate  (cytosol)

11. Methionine oxidation (spontaneous) (METOX1s)
   Hydrogenperoxide + L-Methionine => H2O + L-MethionineSulfoxide  (cytosol)

12. L-methionine-S-oxide reductase (METSOXR1), EC 1.8.4.13, 1.8.4.14
   L-MethionineSulfoxide + Reducedthioredoxin => H2O + L-Methionine + Oxidizedthioredoxin  (cytosol)

13. Methionine oxidation 2 (spontaneous) (METOX2s)
   Hydrogenperoxide + L-Methionine => H2O + L-methionine-R-sulfoxide  (cytosol)

14. L-methionine-R-sulfoxide reductase (METSOXR2), EC 1.8.4.14
   L-methionine-R-sulfoxide + Reducedthioredoxin => H2O + L-Methionine + Oxidizedthioredoxin  (cytosol)

15. Methionine synthase (METS), EC 2.1.1.13
   5-Methyltetrahydrofolate + L-Homocysteine => H+ + L-Methionine + 5,6,7,8-Tetrahydrofolate  (cytosol)